Degradation of aromatic compounds - Enterobacter sp. HNDS-6
KEGG pathway enth01220
Organism: Enterobacter sp. HNDS-6 (Prokaryotes > Bacteria > Enterobacteria > Enterobacter)
Derived from the reference map by orthology, which does not show that the pathway is active here.
Only part of this genome's gene assignments is listed here.
Class: Pathway map

[Homoprotocatechuate degradation, homoprotocatechuate => 2-oxohept-3-enedioate (module M00533, partly present)]
(1) 3,4-Dihydroxyphenylacetate => 2-Hydroxy-5-carboxymethylmuconate semialdehyde. 3,4-Dihydroxyphenylacetate + Oxygen <=> 2-Hydroxy-5-carboxymethylmuconate semialdehyde (R03303, EC 1.13.11.15). Catalysed by 3,4-dihydroxyphenylacetate 2,3-dioxygenase: hpaD (ABFI50_12040).
(2) 2-Hydroxy-5-carboxymethylmuconate semialdehyde => 5-Carboxymethyl-2-hydroxymuconate. 2-Hydroxy-5-carboxymethylmuconate semialdehyde + NAD+ + H2O <=> 5-Carboxymethyl-2-hydroxymuconate + NADH + H+ (R04418, EC 1.2.1.60). Catalysed by 5-carboxymethyl-2-hydroxymuconic-semialdehyde dehydrogenase: hpaE (ABFI50_12045).
(3) 5-Carboxymethyl-2-hydroxymuconate => 5-Carboxy-2-oxohept-3-enedioate. Reaction R04379.
(4) 5-Carboxy-2-oxohept-3-enedioate => 2-Hydroxyhepta-2,4-dienedioate. 5-Carboxy-2-oxohept-3-enedioate <=> 2-Hydroxyhepta-2,4-dienedioate + CO2 (R04380, EC 4.1.1.68). Catalysed by 5-oxopent-3-ene-1,2,5-tricarboxylate decarboxylase / 2-hydroxyhepta-2,4-diene-1,7-dioate isomerase: hpaG (ABFI50_12050).
(5) 2-Hydroxyhepta-2,4-dienedioate => 2-Oxohept-3-enedioate. 2-Oxohept-3-enedioate <=> 2-Hydroxyhepta-2,4-dienedioate (R04134, EC 5.3.3.-). Catalysed by 5-oxopent-3-ene-1,2,5-tricarboxylate decarboxylase / 2-hydroxyhepta-2,4-diene-1,7-dioate isomerase: hpaG.

[Further reactions]
  2-Hydroxymuconate <=> gamma-Oxalocrotonate (R03966, EC 5.3.2.6). Catalysed by 4-oxalocrotonate tautomerase: pptA (ABFI50_20685).
  Acetaldehyde => Acetyl-CoA. Acetaldehyde + CoA + NAD+ <=> Acetyl-CoA + NADH + H+ (R00228, EC 1.2.1.10). Catalysed by acetaldehyde dehydrogenase / alcohol dehydrogenase: adhE (ABFI50_21465).
  2-Hydroxy-5-methyl-cis,cis-muconate <=> 2-Oxo-5-methyl-cis-muconate (R05389, EC 5.3.2.6). Catalysed by 4-oxalocrotonate tautomerase: pptA.
  4-Hydroxyphenylacetate => 3,4-Dihydroxyphenylacetate. 4-Hydroxyphenylacetate + Oxygen + NADH + H+ <=> 3,4-Dihydroxyphenylacetate + NAD+ + H2O (R02698, EC 1.14.14.9). Catalysed by flavin reductase (NADH): ABFI50_12005.
  1-Hydroxymethylnaphthalene => 1-Naphthaldehyde. 1-Hydroxymethylnaphthalene + NAD+ <=> 1-Naphthaldehyde + NADH + H+ (R06917, EC 1.1.1.1). Catalysed by acetaldehyde dehydrogenase / alcohol dehydrogenase: adhE.
  (2-Naphthyl)methanol => 2-Naphthaldehyde. (2-Naphthyl)methanol + NAD+ <=> 2-Naphthaldehyde + NADH + H+ (R06927, EC 1.1.1.1). Catalysed by acetaldehyde dehydrogenase / alcohol dehydrogenase: adhE.
